One subsystem of model_modified (SysBioChalmers/EnzymeConstrained_humanModels), a genome-scale metabolic model of Homo sapiens: 2652 reactions and 556 genes (part 7 of 14).

- isoleucine [extracellular] + Na+ [extracellular] + tyrosine [cytosol] => isoleucine [cytosol] + Na+ [cytosol] + tyrosine [extracellular]. HMR_5819, encoded by SLC7A6. PMID 14770309, 14770310.
- isoleucine [cytosol] + Na+ [extracellular] + tyrosine [extracellular] => isoleucine [extracellular] + Na+ [cytosol] + tyrosine [cytosol]. HMR_5706, encoded by SLC7A6. PMID 14770309, 14770310.
- isoleucine [extracellular] + leucine [cytosol] + Na+ [extracellular] => isoleucine [cytosol] + leucine [extracellular] + Na+ [cytosol]. HMR_5821, encoded by SLC7A6. PMID 14770309, 14770310.
- isoleucine [cytosol] + leucine [extracellular] + Na+ [extracellular] => isoleucine [extracellular] + leucine [cytosol] + Na+ [cytosol]. HMR_5736, encoded by SLC7A6. PMID 14770309, 14770310.
- isoleucine [extracellular] + Na+ [extracellular] + proline [cytosol] => isoleucine [cytosol] + Na+ [cytosol] + proline [extracellular]. HMR_5822, encoded by SLC7A6. PMID 14770309, 14770310.
- isoleucine [cytosol] + Na+ [extracellular] + proline [extracellular] => isoleucine [extracellular] + Na+ [cytosol] + proline [cytosol]. HMR_5751, encoded by SLC7A6. PMID 14770309, 14770310.
- isoleucine [extracellular] + Na+ [extracellular] + valine [cytosol] => isoleucine [cytosol] + Na+ [cytosol] + valine [extracellular]. HMR_5824, encoded by SLC7A6. PMID 14770309, 14770310.
- isoleucine [cytosol] + Na+ [extracellular] + valine [extracellular] => isoleucine [extracellular] + Na+ [cytosol] + valine [cytosol]. HMR_5781, encoded by SLC7A6. PMID 14770309, 14770310.
- isoleucine [extracellular] + Na+ [extracellular] + threonine [cytosol] => isoleucine [cytosol] + Na+ [cytosol] + threonine [extracellular]. HMR_5825, encoded by SLC7A6. PMID 14770309, 14770310.
- isoleucine [cytosol] + Na+ [extracellular] + threonine [extracellular] => isoleucine [extracellular] + Na+ [cytosol] + threonine [cytosol]. HMR_5796, encoded by SLC7A6. PMID 14770309, 14770310.
- isoleucine [extracellular] + lysine [cytosol] + Na+ [extracellular] => isoleucine [cytosol] + lysine [extracellular] + Na+ [cytosol]. HMR_5902, encoded by SLC7A6. PMID 14770309, 14770310.
- isoleucine [cytosol] + lysine [extracellular] => isoleucine [extracellular] + lysine [cytosol]. HMR_5922, encoded by SLC7A9 or SLC7A6 or SLC3A1. PMID 14770309, 14770310.
- isoleucine [extracellular] + Na+ [extracellular] + ornithine [cytosol] => isoleucine [cytosol] + Na+ [cytosol] + ornithine [extracellular]. HMR_5904, encoded by SLC7A6. PMID 14770309, 14770310.
- isoleucine [cytosol] + ornithine [extracellular] => isoleucine [extracellular] + ornithine [cytosol]. HMR_5954, encoded by SLC7A9 or SLC7A6 or SLC3A1. PMID 14770309, 14770310.
- chloride [extracellular] + isoleucine [extracellular] + 2 Na+ [extracellular] => chloride [cytosol] + isoleucine [cytosol] + 2 Na+ [cytosol]. HMR_9594, encoded by SLC6A9 or SLC6A14.
- chloride [extracellular] + isoleucine [extracellular] + Na+ [extracellular] => chloride [cytosol] + isoleucine [cytosol] + Na+ [cytosol]. Iso-Leucine Transport by B0At3, encoded by CLTRN.
- Na+ [extracellular] + ornithine [cytosol] + tryptophan [extracellular] => Na+ [cytosol] + ornithine [extracellular] + tryptophan [cytosol]. HMR_5854, encoded by SLC7A6. PMID 14770309, 14770310.
- ornithine [extracellular] + serine [cytosol] => ornithine [cytosol] + serine [extracellular]. HMR_5942, encoded by SLC7A9 or SLC7A6 or SLC3A1. PMID 14770309, 14770310.
- Na+ [extracellular] + ornithine [cytosol] + phenylalanine [extracellular] => Na+ [cytosol] + ornithine [extracellular] + phenylalanine [cytosol]. HMR_5859, encoded by SLC7A6. PMID 14770309, 14770310.
- methionine [cytosol] + ornithine [extracellular] => methionine [extracellular] + ornithine [cytosol]. HMR_5943, encoded by SLC7A9 or SLC7A6 or SLC3A1. PMID 14770309, 14770310.
- methionine [extracellular] + Na+ [extracellular] + serine [cytosol] => methionine [cytosol] + Na+ [cytosol] + serine [extracellular]. HMR_5650, encoded by SLC7A6 or SLC7A5. PMID 14770309, 14770310.
- methionine [cytosol] + Na+ [extracellular] + serine [extracellular] => methionine [extracellular] + Na+ [cytosol] + serine [cytosol]. HMR_5635, encoded by SLC7A6 or SLC7A5. PMID 14770309, 14770310.
- methionine [extracellular] + Na+ [extracellular] + tryptophan [cytosol] => methionine [cytosol] + Na+ [cytosol] + tryptophan [extracellular]. HMR_5651, encoded by SLC7A6 or SLC7A5. PMID 14770309, 14770310.
- methionine [cytosol] + Na+ [extracellular] + tryptophan [extracellular] => methionine [extracellular] + Na+ [cytosol] + tryptophan [cytosol]. HMR_5666, encoded by SLC7A6 or SLC7A5. PMID 14770309, 14770310.
- methionine [extracellular] + Na+ [extracellular] + phenylalanine [cytosol] => methionine [cytosol] + Na+ [cytosol] + phenylalanine [extracellular]. HMR_5652, encoded by SLC7A6 or SLC7A5. PMID 14770309, 14770310.
- methionine [cytosol] + Na+ [extracellular] + phenylalanine [extracellular] => methionine [extracellular] + Na+ [cytosol] + phenylalanine [cytosol]. HMR_5681, encoded by SLC7A6. PMID 14770309, 14770310.
- methionine [extracellular] + Na+ [extracellular] + tyrosine [cytosol] => methionine [cytosol] + Na+ [cytosol] + tyrosine [extracellular]. HMR_5653, encoded by SLC7A6 or SLC7A5. PMID 14770309, 14770310.
- methionine [cytosol] + Na+ [extracellular] + tyrosine [extracellular] => methionine [extracellular] + Na+ [cytosol] + tyrosine [cytosol]. HMR_5696, encoded by SLC7A6. PMID 14770309, 14770310.
- leucine [cytosol] + methionine [extracellular] + Na+ [extracellular] => leucine [extracellular] + methionine [cytosol] + Na+ [cytosol]. HMR_5655, encoded by SLC7A6 or SLC7A5. PMID 14770309, 14770310.
- leucine [extracellular] + Na+ [extracellular] + serine [cytosol] => leucine [cytosol] + Na+ [cytosol] + serine [extracellular]. HMR_5725, encoded by SLC7A6. PMID 14770309, 14770310.
- leucine [cytosol] + Na+ [extracellular] + serine [extracellular] => leucine [extracellular] + Na+ [cytosol] + serine [cytosol]. HMR_5640, encoded by SLC7A6 or SLC7A5. PMID 14770309, 14770310.
- leucine [extracellular] + methionine [cytosol] + Na+ [extracellular] => leucine [cytosol] + methionine [extracellular] + Na+ [cytosol]. HMR_5726, encoded by SLC7A6. PMID 14770309, 14770310.
- leucine [cytosol] + Na+ [extracellular] + tryptophan [extracellular] => leucine [extracellular] + Na+ [cytosol] + tryptophan [cytosol]. HMR_5670, encoded by SLC7A6 or SLC7A5. PMID 14770309, 14770310.
- leucine [extracellular] + Na+ [extracellular] + tryptophan [cytosol] => leucine [cytosol] + Na+ [cytosol] + tryptophan [extracellular]. HMR_5727, encoded by SLC7A6. PMID 14770309, 14770310.
- leucine [cytosol] + Na+ [extracellular] + phenylalanine [extracellular] => leucine [extracellular] + Na+ [cytosol] + phenylalanine [cytosol]. HMR_5685, encoded by SLC7A6. PMID 14770309, 14770310.
- leucine [extracellular] + Na+ [extracellular] + phenylalanine [cytosol] => leucine [cytosol] + Na+ [cytosol] + phenylalanine [extracellular]. HMR_5728, encoded by SLC7A6. PMID 14770309, 14770310.
- leucine [cytosol] + Na+ [extracellular] + tyrosine [extracellular] => leucine [extracellular] + Na+ [cytosol] + tyrosine [cytosol]. HMR_5700, encoded by SLC7A6. PMID 14770309, 14770310.
- leucine [extracellular] + Na+ [extracellular] + tyrosine [cytosol] => leucine [cytosol] + Na+ [cytosol] + tyrosine [extracellular]. HMR_5729, encoded by SLC7A6. PMID 14770309, 14770310.
- leucine [cytosol] + Na+ [extracellular] + proline [extracellular] => leucine [extracellular] + Na+ [cytosol] + proline [cytosol]. HMR_5746, encoded by SLC7A6. PMID 14770309, 14770310.
- leucine [extracellular] + Na+ [extracellular] + proline [cytosol] => leucine [cytosol] + Na+ [cytosol] + proline [extracellular]. HMR_5731, encoded by SLC7A6. PMID 14770309, 14770310.
- leucine [cytosol] + Na+ [extracellular] + valine [extracellular] => leucine [extracellular] + Na+ [cytosol] + valine [cytosol]. HMR_5776, encoded by SLC7A6. PMID 14770309, 14770310.
- leucine [extracellular] + Na+ [extracellular] + valine [cytosol] => leucine [cytosol] + Na+ [cytosol] + valine [extracellular]. HMR_5733, encoded by SLC7A6. PMID 14770309, 14770310.
- leucine [cytosol] + Na+ [extracellular] + threonine [extracellular] => leucine [extracellular] + Na+ [cytosol] + threonine [cytosol]. HMR_5791, encoded by SLC7A6. PMID 14770309, 14770310.
- leucine [extracellular] + Na+ [extracellular] + threonine [cytosol] => leucine [cytosol] + Na+ [cytosol] + threonine [extracellular]. HMR_5734, encoded by SLC7A6. PMID 14770309, 14770310.
- leucine [cytosol] + lysine [extracellular] => leucine [extracellular] + lysine [cytosol]. HMR_5916, encoded by SLC7A9 or SLC7A6 or SLC3A1. PMID 14770309, 14770310.
- leucine [extracellular] + lysine [cytosol] + Na+ [extracellular] => leucine [cytosol] + lysine [extracellular] + Na+ [cytosol]. HMR_5872, encoded by SLC7A6. PMID 14770309, 14770310.
- leucine [cytosol] + ornithine [extracellular] => leucine [extracellular] + ornithine [cytosol]. HMR_5948, encoded by SLC7A9 or SLC7A6 or SLC3A1. PMID 14770309, 14770310.
- leucine [extracellular] + Na+ [extracellular] + ornithine [cytosol] => leucine [cytosol] + Na+ [cytosol] + ornithine [extracellular]. HMR_5874, encoded by SLC7A6. PMID 14770309, 14770310.
- L-dopa [extracellular] + leucine [cytosol] => L-dopa [cytosol] + leucine [extracellular]. Transport of 3, 4-Dihydroxy-L-Phenylalanine by Lat1 in Association with 4F2Hc, Across the Apical Surface of the Membranes, encoded by SLC7A5 or SLC3A2. PMID 19035290, 12634921, 11901210.
- L-dopa [cytosol] <=> L-dopa [extracellular]. HMR_8081, encoded by SLC16A10.
- chloride [extracellular] + leucine [extracellular] + 2 Na+ [extracellular] => chloride [cytosol] + leucine [cytosol] + 2 Na+ [cytosol]. HMR_9595, encoded by SLC6A9 or SLC6A14.
- cystine [extracellular] + leucine [cytosol] => cystine [cytosol] + leucine [extracellular]. Transport of L-Cystine in Exchange of L-Leucine by B0, +At Transporter, encoded by SLC7A9 or SLC3A1. PMID 10958334, 19184091, 18195088, 11546643.
- leucine [cytosol] + kynurenine [extracellular] <=> kynurenine [cytosol] + leucine [extracellular]. Transport of L-Kynurenine (EC 5.1.3.1), encoded by SLC43A1.
- kynurenine [extracellular] <=> kynurenine [cytosol]. Transport of L-Kynurenine, encoded by SLC43A1 or SLC43A2.
- phenylalanine [cytosol] + kynurenine [extracellular] <=> kynurenine [cytosol] + phenylalanine [extracellular]. Transport of L-Kynurenine, encoded by SLC7A8.
- phenylalanine [cytosol] <=> phenylalanine [extracellular]. HMR_5082, encoded by SLC7A2 or SLC7A8 or SLC7A5 or SLC16A10 or SLC36A1 or SLC7A1 or SLC43A1 or SLC7A7 or SLC7A3 or SLC43A2 or SLC3A2. PMID 12930836, 16288981, 911815, 10049700, 10574970, 11389679, 11557028, 11564694, 12824232, 14574404.
- Na+ [extracellular] + phenylalanine [extracellular] => Na+ [cytosol] + phenylalanine [cytosol]. HMR_5319, encoded by SLC7A2 or SLC38A1 or SLC38A2 or SLC38A4 or SLC7A1 or SLC7A3 or SLC6A19 or SLC6A14.
- phenylalanine [cytosol] + serine [extracellular] <=> phenylalanine [extracellular] + serine [cytosol]. HMR_5502, encoded by SLC7A5. PMID 14770309, 14770310.
- phenylalanine [cytosol] + tryptophan [extracellular] <=> phenylalanine [extracellular] + tryptophan [cytosol]. HMR_5523, encoded by SLC7A5. PMID 14770309, 14770310.
- phenylalanine [cytosol] + tyrosine [extracellular] <=> phenylalanine [extracellular] + tyrosine [cytosol]. HMR_5533, encoded by SLC7A5 or ABCA1. PMID 14770309, 14770310.
- phenylalanine [cytosol] + proline [extracellular] <=> phenylalanine [extracellular] + proline [cytosol]. HMR_5536, encoded by SLC7A5 or ABCA1. PMID 14770309, 14770310.
- phenylalanine [cytosol] + valine [extracellular] <=> phenylalanine [extracellular] + valine [cytosol]. HMR_5538, encoded by SLC7A5 or ABCA1. PMID 14770309, 14770310.
- phenylalanine [cytosol] + threonine [extracellular] <=> phenylalanine [extracellular] + threonine [cytosol]. HMR_5539, encoded by SLC7A5 or ABCA1. PMID 14770309, 14770310.
- Na+ [extracellular] + phenylalanine [extracellular] + serine [cytosol] => Na+ [cytosol] + phenylalanine [cytosol] + serine [extracellular]. HMR_5680, encoded by SLC7A6. PMID 14770309, 14770310.
- Na+ [extracellular] + phenylalanine [cytosol] + serine [extracellular] => Na+ [cytosol] + phenylalanine [extracellular] + serine [cytosol]. HMR_5637, encoded by SLC7A6 or SLC7A5. PMID 14770309, 14770310.
- Na+ [extracellular] + phenylalanine [extracellular] + tryptophan [cytosol] => Na+ [cytosol] + phenylalanine [cytosol] + tryptophan [extracellular]. HMR_5682, encoded by SLC7A6. PMID 14770309, 14770310.
- Na+ [extracellular] + phenylalanine [cytosol] + tryptophan [extracellular] => Na+ [cytosol] + phenylalanine [extracellular] + tryptophan [cytosol]. HMR_5667, encoded by SLC7A6 or SLC7A5. PMID 14770309, 14770310.
- Na+ [extracellular] + phenylalanine [extracellular] + tyrosine [cytosol] => Na+ [cytosol] + phenylalanine [cytosol] + tyrosine [extracellular]. HMR_5683, encoded by SLC7A6. PMID 14770309, 14770310.
- Na+ [extracellular] + phenylalanine [cytosol] + tyrosine [extracellular] => Na+ [cytosol] + phenylalanine [extracellular] + tyrosine [cytosol]. HMR_5698, encoded by SLC7A6. PMID 14770309, 14770310.
- Na+ [extracellular] + phenylalanine [extracellular] + proline [cytosol] => Na+ [cytosol] + phenylalanine [cytosol] + proline [extracellular]. HMR_5686, encoded by SLC7A6. PMID 14770309, 14770310.
- Na+ [extracellular] + phenylalanine [cytosol] + proline [extracellular] => Na+ [cytosol] + phenylalanine [extracellular] + proline [cytosol]. HMR_5743, encoded by SLC7A6. PMID 14770309, 14770310.
- Na+ [extracellular] + phenylalanine [extracellular] + valine [cytosol] => Na+ [cytosol] + phenylalanine [cytosol] + valine [extracellular]. HMR_5688, encoded by SLC7A6. PMID 14770309, 14770310.
- Na+ [extracellular] + phenylalanine [cytosol] + valine [extracellular] => Na+ [cytosol] + phenylalanine [extracellular] + valine [cytosol]. HMR_5773, encoded by SLC7A6. PMID 14770309, 14770310.
- Na+ [extracellular] + phenylalanine [extracellular] + threonine [cytosol] => Na+ [cytosol] + phenylalanine [cytosol] + threonine [extracellular]. HMR_5689, encoded by SLC7A6. PMID 14770309, 14770310.
- Na+ [extracellular] + phenylalanine [cytosol] + threonine [extracellular] => Na+ [cytosol] + phenylalanine [extracellular] + threonine [cytosol]. HMR_5788, encoded by SLC7A6. PMID 14770309, 14770310.
- lysine [cytosol] + Na+ [extracellular] + phenylalanine [extracellular] => lysine [extracellular] + Na+ [cytosol] + phenylalanine [cytosol]. HMR_5857, encoded by SLC7A6. PMID 14770309, 14770310.
- lysine [extracellular] + serine [cytosol] => lysine [cytosol] + serine [extracellular]. HMR_5910, encoded by SLC7A9 or SLC7A6 or SLC3A1. PMID 14770309, 14770310.
- lysine [cytosol] + Na+ [extracellular] + serine [extracellular] => lysine [extracellular] + Na+ [cytosol] + serine [cytosol]. HMR_5842, encoded by SLC7A6 or SLC3A1 or SLC7A7. PMID 14770309, 14770310.
- lysine [extracellular] + methionine [cytosol] => lysine [cytosol] + methionine [extracellular]. HMR_5911, encoded by SLC7A9 or SLC7A6 or SLC3A1. PMID 14770309, 14770310.
- lysine [cytosol] + methionine [extracellular] + Na+ [extracellular] => lysine [extracellular] + methionine [cytosol] + Na+ [cytosol]. HMR_5847, encoded by SLC7A6. PMID 14770309, 14770310.
- lysine [extracellular] + tryptophan [cytosol] => lysine [cytosol] + tryptophan [extracellular]. HMR_5912, encoded by SLC7A9 or SLC7A6 or SLC3A1. PMID 14770309, 14770310.
- lysine [cytosol] + Na+ [extracellular] + tryptophan [extracellular] => lysine [extracellular] + Na+ [cytosol] + tryptophan [cytosol]. HMR_5852, encoded by SLC7A6. PMID 14770309, 14770310.
- lysine [extracellular] + phenylalanine [cytosol] => lysine [cytosol] + phenylalanine [extracellular]. HMR_5913, encoded by SLC7A9 or SLC7A6 or SLC3A1. PMID 14770309, 14770310.
- lysine [cytosol] + Na+ [extracellular] + tyrosine [extracellular] => lysine [extracellular] + Na+ [cytosol] + tyrosine [cytosol]. HMR_5862, encoded by SLC7A6. PMID 14770309, 14770310.
- lysine [extracellular] + tyrosine [cytosol] => lysine [cytosol] + tyrosine [extracellular]. HMR_5914, encoded by SLC7A9 or SLC7A6 or SLC3A1. PMID 14770309, 14770310.
- lysine [cytosol] + Na+ [extracellular] + proline [extracellular] => lysine [extracellular] + Na+ [cytosol] + proline [cytosol]. HMR_5877, encoded by SLC7A6. PMID 14770309, 14770310.
- lysine [extracellular] + proline [cytosol] => lysine [cytosol] + proline [extracellular]. HMR_5917, encoded by SLC7A9 or SLC7A6 or SLC3A1. PMID 14770309, 14770310.
- lysine [cytosol] + Na+ [extracellular] + valine [extracellular] => lysine [extracellular] + Na+ [cytosol] + valine [cytosol]. HMR_5887, encoded by SLC7A6. PMID 14770309, 14770310.
- lysine [extracellular] + valine [cytosol] => lysine [cytosol] + valine [extracellular]. HMR_5919, encoded by SLC7A9 or SLC7A6 or SLC3A1. PMID 14770309, 14770310.
- lysine [cytosol] + Na+ [extracellular] + threonine [extracellular] => lysine [extracellular] + Na+ [cytosol] + threonine [cytosol]. HMR_5892, encoded by SLC7A6. PMID 14770309, 14770310.
- lysine [extracellular] + threonine [cytosol] => lysine [cytosol] + threonine [extracellular]. HMR_5920, encoded by SLC7A9 or SLC7A6 or SLC3A1. PMID 14770309, 14770310.
- lysine [cytosol] + ornithine [mitochondria] + H+ [inner mitochondria] => H+ [mitochondria] + lysine [mitochondria] + ornithine [cytosol]. HMR_6302, encoded by SLC25A15. PMID 14598172.
- lysine [mitochondria] + ornithine [cytosol] + H+ [inner mitochondria] => H+ [mitochondria] + lysine [cytosol] + ornithine [mitochondria]. HMR_6301, encoded by SLC25A15. PMID 14598172.
- citrulline [cytosol] + H+ [cytosol] + ornithine [mitochondria] => citrulline [mitochondria] + H+ [mitochondria] + ornithine [cytosol]. HMR_6318, encoded by SLC25A15. PMID 14598172.
- citrulline [mitochondria] + ornithine [cytosol] + H+ [inner mitochondria] => citrulline [cytosol] + H+ [mitochondria] + ornithine [mitochondria]. HMR_6317, encoded by SLC25A15. PMID 14598172.
- citrulline [mitochondria] <=> citrulline [cytosol]. Citrulline Mitochondrial Transport via Proton Antiport (EC 3.2.1.14), encoded by SLC25A15. PMID 14598172.
- citrulline [mitochondria] + H+ [inner mitochondria] => citrulline [cytosol] + H+ [mitochondria]. HMR_6327, encoded by SLC25A15. PMID 14598172, 8132483.
- Na+ [extracellular] + ornithine [cytosol] + tyrosine [extracellular] => Na+ [cytosol] + ornithine [extracellular] + tyrosine [cytosol]. HMR_5864, encoded by SLC7A6. PMID 14770309, 14770310.
- ornithine [extracellular] + tryptophan [cytosol] => ornithine [cytosol] + tryptophan [extracellular]. HMR_5944, encoded by SLC7A9 or SLC7A6 or SLC3A1. PMID 14770309, 14770310.
- Na+ [extracellular] + ornithine [cytosol] + proline [extracellular] => Na+ [cytosol] + ornithine [extracellular] + proline [cytosol]. HMR_5879, encoded by SLC7A6. PMID 14770309, 14770310.
- ornithine [extracellular] + phenylalanine [cytosol] => ornithine [cytosol] + phenylalanine [extracellular]. HMR_5945, encoded by SLC7A9 or SLC7A6 or SLC3A1. PMID 14770309, 14770310.
- Na+ [extracellular] + ornithine [cytosol] + valine [extracellular] => Na+ [cytosol] + ornithine [extracellular] + valine [cytosol]. HMR_5889, encoded by SLC7A6. PMID 14770309, 14770310.
- ornithine [extracellular] + tyrosine [cytosol] => ornithine [cytosol] + tyrosine [extracellular]. HMR_5946, encoded by SLC7A9 or SLC7A6 or SLC3A1. PMID 14770309, 14770310.
- Na+ [extracellular] + ornithine [cytosol] + threonine [extracellular] => Na+ [cytosol] + ornithine [extracellular] + threonine [cytosol]. HMR_5894, encoded by SLC7A6. PMID 14770309, 14770310.
- ornithine [extracellular] + proline [cytosol] => ornithine [cytosol] + proline [extracellular]. HMR_5949, encoded by SLC7A9 or SLC7A6 or SLC3A1. PMID 14770309, 14770310.
- proline [cytosol] + tryptophan [extracellular] <=> proline [extracellular] + tryptophan [cytosol]. HMR_5527, encoded by SLC7A5 or ABCA1. PMID 14770309, 14770310.
- proline [cytosol] + tyrosine [extracellular] <=> proline [extracellular] + tyrosine [cytosol]. HMR_5544, encoded by SLC7A5. PMID 14770309, 14770310.
- proline [cytosol] + valine [extracellular] <=> proline [extracellular] + valine [cytosol]. HMR_5564, encoded by SLC7A5. PMID 14770309, 14770310.
- proline [cytosol] + threonine [extracellular] <=> proline [extracellular] + threonine [cytosol]. HMR_5565, encoded by SLC7A5. PMID 14770309, 14770310.
- Na+ [extracellular] + proline [extracellular] + serine [cytosol] => Na+ [cytosol] + proline [cytosol] + serine [extracellular]. HMR_5740, encoded by SLC7A6. PMID 14770309, 14770310.
- Na+ [extracellular] + proline [cytosol] + serine [extracellular] => Na+ [cytosol] + proline [extracellular] + serine [cytosol]. HMR_5641, encoded by SLC7A6 or SLC7A5. PMID 14770309, 14770310.
- methionine [cytosol] + Na+ [extracellular] + proline [extracellular] => methionine [extracellular] + Na+ [cytosol] + proline [cytosol]. HMR_5741, encoded by SLC7A6. PMID 14770309, 14770310.
- methionine [extracellular] + Na+ [extracellular] + proline [cytosol] => methionine [cytosol] + Na+ [cytosol] + proline [extracellular]. HMR_5656, encoded by SLC7A6 or SLC7A5. PMID 14770309, 14770310.
- methionine [cytosol] + Na+ [extracellular] + valine [extracellular] => methionine [extracellular] + Na+ [cytosol] + valine [cytosol]. HMR_5771, encoded by SLC7A6. PMID 14770309, 14770310.
- methionine [extracellular] + Na+ [extracellular] + valine [cytosol] => methionine [cytosol] + Na+ [cytosol] + valine [extracellular]. HMR_5658, encoded by SLC7A6 or SLC7A5. PMID 14770309, 14770310.
- methionine [cytosol] + Na+ [extracellular] + threonine [extracellular] => methionine [extracellular] + Na+ [cytosol] + threonine [cytosol]. HMR_5786, encoded by SLC7A6. PMID 14770309, 14770310.
- methionine [extracellular] + Na+ [extracellular] + threonine [cytosol] => methionine [cytosol] + Na+ [cytosol] + threonine [extracellular]. HMR_5659, encoded by SLC7A6 or SLC7A5. PMID 14770309, 14770310.
- threonine [extracellular] => threonine [cytosol]. HMR_5091, encoded by SLC7A2 or SLC7A8 or SLC7A5 or SLC36A1 or SLC7A10 or SLC7A1 or SLC43A1 or SLC7A7 or SLC7A3 or SLC43A2 or SLC3A2. PMID 12930836, 16288981, 911815, 10049700, 10574970, 11389679, 11557028, 11564694, 12824232, 14574404.
- serine [cytosol] + threonine [extracellular] <=> serine [extracellular] + threonine [cytosol]. HMR_5509, encoded by SLC7A5. PMID 14770309, 14770310.
- serine [extracellular] => serine [cytosol]. HMR_5079, encoded by SLC7A2 or SLC7A8 or SLC7A5 or SLC36A1 or SLC7A10 or SLC7A1 or SLC43A1 or SLC7A7 or SLC7A3 or SLC43A2 or SLC3A2. PMID 12930836, 16288981, 911815, 10049700, 10574970, 11389679, 11557028, 11564694, 12824232, 14574404.
- serine [cytosol] + tryptophan [extracellular] <=> serine [extracellular] + tryptophan [cytosol]. HMR_5501, encoded by SLC7A5. PMID 14770309, 14770310.
- serine [cytosol] + tyrosine [extracellular] <=> serine [extracellular] + tyrosine [cytosol]. HMR_5503, encoded by SLC7A5. PMID 14770309, 14770310.
- serine [cytosol] + valine [extracellular] <=> serine [extracellular] + valine [cytosol]. HMR_5508, encoded by SLC7A5. PMID 14770309, 14770310.
- Na+ [extracellular] + serine [extracellular] + tryptophan [cytosol] => Na+ [cytosol] + serine [cytosol] + tryptophan [extracellular]. HMR_5636, encoded by SLC7A6 or SLC7A5. PMID 14770309, 14770310.
- Na+ [extracellular] + serine [cytosol] + tryptophan [extracellular] => Na+ [cytosol] + serine [extracellular] + tryptophan [cytosol]. HMR_5665, encoded by SLC7A6 or SLC7A5. PMID 14770309, 14770310.
- Na+ [extracellular] + serine [extracellular] + tyrosine [cytosol] => Na+ [cytosol] + serine [cytosol] + tyrosine [extracellular]. HMR_5638, encoded by SLC7A6 or SLC7A5. PMID 14770309, 14770310.
- Na+ [extracellular] + serine [cytosol] + tyrosine [extracellular] => Na+ [cytosol] + serine [extracellular] + tyrosine [cytosol]. HMR_5695, encoded by SLC7A6. PMID 14770309, 14770310.
- Na+ [extracellular] + serine [extracellular] + valine [cytosol] => Na+ [cytosol] + serine [cytosol] + valine [extracellular]. HMR_5643, encoded by SLC7A6 or SLC7A5. PMID 14770309, 14770310.
- Na+ [extracellular] + serine [cytosol] + valine [extracellular] => Na+ [cytosol] + serine [extracellular] + valine [cytosol]. HMR_5770, encoded by SLC7A6. PMID 14770309, 14770310.
- Na+ [extracellular] + serine [extracellular] + threonine [cytosol] => Na+ [cytosol] + serine [cytosol] + threonine [extracellular]. HMR_5644, encoded by SLC7A6 or SLC1A5 or SLC1A4. PMID 14770309, 14770310.
- Na+ [extracellular] + serine [cytosol] + threonine [extracellular] => Na+ [cytosol] + serine [extracellular] + threonine [cytosol]. HMR_5785, encoded by SLC7A6 or SLC1A5 or SLC1A4. PMID 14770309, 14770310.
- H+ [extracellular] + serine [extracellular] => H+ [cytosol] + serine [cytosol]. HMR_6374, encoded by SLC36A1 or SLC36A4. PMID 12748860.
- cystine [extracellular] + serine [cytosol] => cystine [cytosol] + serine [extracellular]. HMR_8687, encoded by SLC7A9 or SLC7A6 or SLC3A1.
- Na+ [extracellular] + serine [extracellular] => Na+ [cytosol] + serine [cytosol]. HMR_6375, encoded by SLC6A15 or SLC38A1 or SLC38A2 or SLC38A4 or SLC6A19 or SLC6A14. PMID 12845534, 10823827, 11452978, 15632147.
- serine [cytosol] <=> serine [peroxisome]. HMR_4468, no gene assigned.
- H+ [cytosol] + Na+ [extracellular] + serine [extracellular] => H+ [extracellular] + Na+ [cytosol] + serine [cytosol]. HMR_6381, encoded by SLC38A5 or SLC38A1 or SLC38A2 or SLC38A4 or SLC6A14. PMID 12845534.
- H+ [cytosol] + 2 Na+ [extracellular] + serine [extracellular] => H+ [extracellular] + 2 Na+ [cytosol] + serine [cytosol]. HMR_8735, encoded by SLC38A5.
- chloride [extracellular] + 2 Na+ [extracellular] + serine [extracellular] => chloride [cytosol] + 2 Na+ [cytosol] + serine [cytosol]. HMR_9600, encoded by SLC6A9 or SLC6A14.
- chloride [extracellular] + Na+ [extracellular] + serine [extracellular] => chloride [cytosol] + Na+ [cytosol] + serine [cytosol]. Serine Transport by B0At3, encoded by CLTRN.
- threonine [cytosol] + tryptophan [extracellular] <=> threonine [extracellular] + tryptophan [cytosol]. HMR_5530, encoded by SLC7A5 or ABCA1. PMID 14770309, 14770310.
- Na+ [extracellular] + threonine [extracellular] => Na+ [cytosol] + threonine [cytosol]. HMR_5326, encoded by SLC6A15 or SLC38A1 or SLC38A2 or SLC38A4 or SLC6A14. PMID 12845534, 10823827, 11452978, 15632147.
- threonine [cytosol] + tyrosine [extracellular] <=> threonine [extracellular] + tyrosine [cytosol]. HMR_5547, encoded by SLC7A5 or SLC4A5. PMID 14770309, 14770310.
- threonine [cytosol] + valine [extracellular] <=> threonine [extracellular] + valine [cytosol]. HMR_5572, encoded by SLC7A5. PMID 14770309, 14770310.
- Na+ [extracellular] + threonine [extracellular] + tryptophan [cytosol] => Na+ [cytosol] + threonine [cytosol] + tryptophan [extracellular]. HMR_5787, encoded by SLC7A6. PMID 14770309, 14770310.
- Na+ [extracellular] + threonine [cytosol] + tryptophan [extracellular] => Na+ [cytosol] + threonine [extracellular] + tryptophan [cytosol]. HMR_5674, encoded by SLC7A6 or SLC7A5. PMID 14770309, 14770310.
- Na+ [extracellular] + threonine [extracellular] + tyrosine [cytosol] => Na+ [cytosol] + threonine [cytosol] + tyrosine [extracellular]. HMR_5789, encoded by SLC7A6. PMID 14770309, 14770310.
- Na+ [extracellular] + threonine [cytosol] + tyrosine [extracellular] => Na+ [cytosol] + threonine [extracellular] + tyrosine [cytosol]. HMR_5704, encoded by SLC7A6. PMID 14770309, 14770310.
- Na+ [extracellular] + proline [cytosol] + threonine [extracellular] => Na+ [cytosol] + proline [extracellular] + threonine [cytosol]. HMR_5792, encoded by SLC7A6. PMID 14770309, 14770310.
- Na+ [extracellular] + proline [extracellular] + tryptophan [cytosol] => Na+ [cytosol] + proline [cytosol] + tryptophan [extracellular]. HMR_5742, encoded by SLC7A6. PMID 14770309, 14770310.
- Na+ [extracellular] + proline [cytosol] + tryptophan [extracellular] => Na+ [cytosol] + proline [extracellular] + tryptophan [cytosol]. HMR_5671, encoded by SLC7A6 or SLC7A5. PMID 14770309, 14770310.
- Na+ [extracellular] + proline [extracellular] + tyrosine [cytosol] => Na+ [cytosol] + proline [cytosol] + tyrosine [extracellular]. HMR_5744, encoded by SLC7A6. PMID 14770309, 14770310.
- Na+ [extracellular] + proline [cytosol] + tyrosine [extracellular] => Na+ [cytosol] + proline [extracellular] + tyrosine [cytosol]. HMR_5701, encoded by SLC7A6. PMID 14770309, 14770310.
- Na+ [extracellular] + proline [extracellular] + valine [cytosol] => Na+ [cytosol] + proline [cytosol] + valine [extracellular]. HMR_5748, encoded by SLC7A6. PMID 14770309, 14770310.
- Na+ [extracellular] + proline [cytosol] + valine [extracellular] => Na+ [cytosol] + proline [extracellular] + valine [cytosol]. HMR_5777, encoded by SLC7A6. PMID 14770309, 14770310.
- Na+ [extracellular] + proline [extracellular] + threonine [cytosol] => Na+ [cytosol] + proline [cytosol] + threonine [extracellular]. HMR_5749, encoded by SLC7A6. PMID 14770309, 14770310.
- H+ [lysosome] + proline [lysosome] <=> H+ [cytosol] + proline [cytosol]. Transport of L-Proline   via Proton Symport, Reversible, Lysosomal (EC 1.14.11.2), encoded by SLC36A1. PMID 11390972, 11959859.
- aspartate [extracellular] + Na+ [extracellular] + proline [cytosol] => aspartate [cytosol] + Na+ [cytosol] + proline [extracellular]. Aspartate Intake by System Asct-1 Transporter, encoded by SLC1A4. PMID 14502423, 11824937.
- 3-sulfinoalanine [cytosol] + aspartate [mitochondria] <=> 3-sulfinoalanine [mitochondria] + aspartate [cytosol]. HMR_3863, encoded by SLC25A13 or SLC25A12.
- 3-sulfinoalanine [mitochondria] + glutamate [cytosol] + H+ [inner mitochondria] => 3-sulfinoalanine [cytosol] + glutamate [mitochondria] + H+ [mitochondria]. HMR 3864, encoded by SLC25A13 or SLC25A12.
- H+ [extracellular] + proline [extracellular] => H+ [cytosol] + proline [cytosol]. HMR_6373, encoded by SLC36A1 or SLC36A4. PMID 12748860.
- glutamate [extracellular] + Na+ [extracellular] + proline [cytosol] => glutamate [cytosol] + Na+ [cytosol] + proline [extracellular]. Glutamate Intake by System Asct-1 Transporter, encoded by SLC1A4. PMID 14502423, 11824937.
- cystine [extracellular] + glutamate [cytosol] => cystine [cytosol] + glutamate [extracellular]. HMR_4931, encoded by SLC7A11 or SLC3A2. PMID 14770309, 14770310.
- glutamate [extracellular] + H+ [extracellular] + K+ [cytosol] + 3 Na+ [extracellular] => glutamate [cytosol] + H+ [cytosol] + K+ [extracellular] + 3 Na+ [cytosol]. HMR_4932, encoded by SLC1A3 or SLC1A6 or SLC1A1 or SLC1A2 or SLC1A7. PMID 14530974.
- ATP [cytosol] + glutamate [cytosol] + H2O [cytosol] => ADP [cytosol] + glutamate [extracellular] + Pi [cytosol]. HMR_5332, encoded by SLC17A6 or SLC17A7 or SLC17A8.
- glutamate [extracellular] + Na+ [extracellular] => glutamate [cytosol] + Na+ [cytosol]. HMR_5330, encoded by SLC1A3 or SLC1A6 or SLC1A1 or SLC1A2 or SLC1A7 or SLC6A19 or SLC25A20. PMID 10823827.
- aspartate [mitochondria] + glutamate [cytosol] + H+ [inner mitochondria] => aspartate [cytosol] + glutamate [mitochondria] + H+ [mitochondria]. HMR_3825, encoded by SLC25A13 or SLC25A12. PMID 14598172, 18406340.
- glutamate [cytosol] + H+ [cytosol] => glutamate [mitochondria] + H+ [mitochondria]. HMR_5122, encoded by SLC25A22 or SLC25A18. PMID 14598172, 8132483.
- ATP [cytosol] + glutamate [cytosol] + H2O [cytosol] => ADP [cytosol] + glutamate [extracellular] + H+ [cytosol] + Pi [cytosol]. L-Glutamate Secretion via Secretory Vesicle (ATP Driven) (EC 2.7.2.11), encoded by SLC17A6 or SLC17A7 or SLC17A8. PMID 11432869, 12811560, 15383652.
- glutamate [cytosol] + orotate [extracellular] <=> glutamate [extracellular] + orotate [cytosol]. Orotate-Glutamate Antiport (EC 3.1.1.31), encoded by SLC22A7.
- chloride [extracellular] + glutamate [extracellular] + Na+ [extracellular] => chloride [cytosol] + glutamate [cytosol] + Na+ [cytosol]. Glutamate Transport by B0At3, encoded by CLTRN.
- 2 Na+ [extracellular] + proline [extracellular] => 2 Na+ [cytosol] + proline [cytosol]. HMR_8938, encoded by SLC6A7.
- chloride [extracellular] + Na+ [extracellular] + proline [extracellular] => chloride [cytosol] + Na+ [cytosol] + proline [cytosol]. HMR 9617, encoded by SLC6A7.
- chloride [extracellular] + 2 Na+ [extracellular] + proline [extracellular] => chloride [cytosol] + 2 Na+ [cytosol] + proline [cytosol]. Transport of L-Proline by the Apical Imino Amino Acid Transporters, encoded by CLTRN or SLC6A20. PMID 19657969, 15632147, 18195088, 18400692.
- Na+ [extracellular] + threonine [extracellular] + valine [cytosol] => Na+ [cytosol] + threonine [cytosol] + valine [extracellular]. HMR_5794, encoded by SLC7A6. PMID 14770309, 14770310.
- Na+ [extracellular] + threonine [cytosol] + valine [extracellular] => Na+ [cytosol] + threonine [extracellular] + valine [cytosol]. HMR_5779, encoded by SLC7A6. PMID 14770309, 14770310.
- chloride [extracellular] + 2 Na+ [extracellular] + threonine [extracellular] => chloride [cytosol] + 2 Na+ [cytosol] + threonine [cytosol]. Transport of L-Threonine by Atb0 Transporter, encoded by SLC6A14. PMID 18195088.
- ornithine [extracellular] + threonine [cytosol] => ornithine [cytosol] + threonine [extracellular]. HMR_5952, encoded by SLC7A9 or SLC7A6 or SLC3A1. PMID 14770309, 14770310.
- valine [cytosol] <=> valine [extracellular]. HMR_5089, encoded by SLC7A2 or SLC7A8 or SLC7A5 or SLC36A1 or SLC7A1 or SLC43A1 or SLC7A7 or SLC7A3 or SLC43A2 or SLC3A2. PMID 12930836, 16288981, 911815, 10049700, 10574970, 11389679, 11557028, 11564694, 12824232, 14574404.
- Na+ [extracellular] + valine [extracellular] => Na+ [cytosol] + valine [cytosol]. HMR_5314, encoded by SLC6A15 or SLC6A19 or SLC6A14. PMID 12930836, 17322374.
- tryptophan [cytosol] + valine [extracellular] <=> tryptophan [extracellular] + valine [cytosol]. HMR_5529, encoded by SLC7A5 or ABCA1. PMID 14770309, 14770310.
- tryptophan [cytosol] <=> tryptophan [extracellular]. HMR_5080, encoded by SLC7A2 or SLC7A8 or SLC7A5 or SLC16A10 or SLC36A1 or SLC7A1 or SLC43A1 or SLC7A7 or SLC7A3 or SLC43A2 or SLC3A2. PMID 12930836, 16288981, 911815, 10049700, 10574970, 11389679, 11557028, 11564694, 12824232, 14574404.
- Na+ [extracellular] + tryptophan [extracellular] => Na+ [cytosol] + tryptophan [cytosol]. HMR_5317, encoded by SLC6A19 or SLC6A14.
- tryptophan [cytosol] + tyrosine [extracellular] <=> tryptophan [extracellular] + tyrosine [cytosol]. HMR_5524, encoded by SLC7A5. PMID 14770309, 14770310.
- Na+ [extracellular] + tryptophan [extracellular] + tyrosine [cytosol] => Na+ [cytosol] + tryptophan [cytosol] + tyrosine [extracellular]. HMR_5668, encoded by SLC7A6 or SLC7A5. PMID 14770309, 14770310.
- Na+ [extracellular] + tryptophan [cytosol] + tyrosine [extracellular] => Na+ [cytosol] + tryptophan [extracellular] + tyrosine [cytosol]. HMR_5697, encoded by SLC7A6. PMID 14770309, 14770310.
- Na+ [extracellular] + tryptophan [extracellular] + valine [cytosol] => Na+ [cytosol] + tryptophan [cytosol] + valine [extracellular]. HMR_5673, encoded by SLC7A6 or SLC7A5. PMID 14770309, 14770310.
- Na+ [extracellular] + tryptophan [cytosol] + valine [extracellular] => Na+ [cytosol] + tryptophan [extracellular] + valine [cytosol]. HMR_5772, encoded by SLC7A6. PMID 14770309, 14770310.
- chloride [extracellular] + 2 Na+ [extracellular] + tryptophan [extracellular] => chloride [cytosol] + 2 Na+ [cytosol] + tryptophan [cytosol]. Transport of L-Tryptophan by Atb0 Transporter, encoded by SLC6A14. PMID 18195088.
- tryptophan [cytosol] + 3-hydroxy-L-kynurenine [extracellular] <=> 3-hydroxy-L-kynurenine [cytosol] + tryptophan [extracellular]. Transport of 3-Hydroxy-L-Kynurenine, encoded by SLC7A5.
- chloride [extracellular] + Na+ [extracellular] + tryptophan [extracellular] => chloride [cytosol] + Na+ [cytosol] + tryptophan [cytosol]. Tyrptophan Transport by B0At3, encoded by CLTRN.
- tyrosine [cytosol] + valine [extracellular] <=> tyrosine [extracellular] + valine [cytosol]. HMR_5546, encoded by SLC7A5. PMID 14770309, 14770310.
- tyrosine [cytosol] <=> tyrosine [extracellular]. HMR_5074, encoded by SLC7A2 or SLC7A8 or SLC7A5 or SLC16A10 or SLC36A1 or SLC7A1 or SLC43A1 or SLC7A7 or SLC7A3 or SLC43A2 or SLC3A2. PMID 12930836, 16288981, 911815, 10049700, 10574970, 11389679, 11557028, 11564694, 12824232, 14574404.
- Na+ [extracellular] + tyrosine [extracellular] => Na+ [cytosol] + tyrosine [cytosol]. HMR_5318, encoded by SLC6A19 or SLC6A14.

Subsystem: Transport reactions